2025-01-21-gap-filled-all-independent (C-CoMP-STC/GEM-mit1002): Folate biosynthesis
Organism: an organism or community that the file does not name
17 reactions and 12 genes.
The model file names no subsystems; reactions are grouped by the subsystem or pathway that their identifiers have in BiGG, VMH, KEGG or MetaCyc, so a group may be only a fragment of its pathway.

reaction | equation | compartment | EC | gene rule | PMID
5,6,7,8-tetrahydrobiopterin:NAD+ oxidoreductase | NADH + H+ + Dihydrobiopterin <=> NAD + Tetrahydrobiopterin | cytosol | 1.5.1.34, 1.6.99.7 | 826_gene | -
5,6,7,8-tetrahydrobiopterin:NADP+ oxidoreductase | NADPH + H+ + Dihydrobiopterin <=> NADP + Tetrahydrobiopterin | cytosol | 1.5.1.34 | 826_gene | -
GTP 8,9-hydrolase | H2O + GTP => Formamidopyrimidine nucleoside triphosphate | cytosol | 3.5.4.16 | 3740_gene | -
formamidopyrimidine nucleoside triphosphate amidohydrolase | H2O + Formamidopyrimidine nucleoside triphosphate <=> Formate + H+ + 2,5-Diaminopyrimidine nucleoside triphosphate | cytosol | 3.5.4.16 | 3740_gene | -
2,5-Diaminopyrimidine nucleoside triphosphate mutase | 2,5-Diaminopyrimidine nucleoside triphosphate <=> 2,5-Diamino-6-(5'-triphosphoryl-3',4'-trihydroxy-2'-oxopentyl)- amino-4-oxopyrimidine | cytosol | 3.5.4.16 | 3740_gene | -
2-Amino-4-hydroxy-6-(erythro-1,2,3-trihydroxypropyl) dihydropteridine triphosphate hydrolase | 2,5-Diamino-6-(5'-triphosphoryl-3',4'-trihydroxy-2'-oxopentyl)- amino-4-oxopyrimidine => H2O + 7,8-Dihydroneopterin 3'-triphosphate | cytosol | 3.5.4.16 | 3740_gene or 1893_gene | -
Dihydroneopterin triphosphate pyrophosphatase | H2O + 7,8-Dihydroneopterin 3'-triphosphate => PPi + 2 H+ + Dihydroneopterin phosphate | cytosol | 3.6.1.-, 3.6.1.67 | 1290_gene | -
2-Amino-4-hydroxy-6-(erythro-1,2,3-trihydroxypropyl) dihydropteridine triphosphate phosphohydrolase (alkaline optimum) | 3 H2O + 7,8-Dihydroneopterin 3'-triphosphate => 3 Phosphate + 3 H+ + Dihydroneopterin | cytosol | 3.1.3.1 | 3489_gene | -
2-amino-4-hydroxy-6-(D-erythro-1,2,3-trihydroxypropyl)-7,8-dihydropteridine glycolaldehyde-lyase | Dihydroneopterin <=> Glycolaldehyde + 6-hydroxymethyl dihydropterin | cytosol | 4.1.2.25 | 720_gene | -
ATP:2-amino-4-hydroxy-6-hydroxymethyl-7,8-dihydropteridine 6'-pyrophosphotransferase | ATP + 6-hydroxymethyl dihydropterin => AMP + H+ + 2-Amino-4-hydroxy-6-hydroxymethyl-7-8-dihydropteridinediphosphate | cytosol | 2.7.6.3 | 3572_gene and 721_gene | -
2-amino-4-hydroxy-6-hydroxymethyl-7,8-dihydropteridine-diphosphate:4-aminobenzoate 2-amino-4-hydroxydihydropteridine-6-methenyltransferase | ABEE + 2-Amino-4-hydroxy-6-hydroxymethyl-7-8-dihydropteridinediphosphate => PPi + H+ + Dihydropteroate | cytosol | 2.5.1.15 | 1789_gene or (3572_gene and 721_gene) | -
2-amino-4-hydroxy-6-hydroxymethyl-7,8-dihydropteridine:4-aminobenzoate 2-amino-4-hydroxydihydropteridine-6-methenyltransferase | ABEE + 6-hydroxymethyl dihydropterin <=> H2O + Dihydropteroate | cytosol | 2.5.1.15 | 1789_gene or (3572_gene and 721_gene) | -
7,8-dihydropteroate:L-glutamate ligase (ADP-forming) | ATP + L-Glutamate + Dihydropteroate => ADP + Phosphate + H+ + Dihydrofolate | cytosol | 6.3.2.12, 6.3.2.17 | - | - Closed in the default model.
7,8-dihydroneopterin 3'-triphosphate acetaldehyde-lyase (6-carboxy-5,6,7,8-tetrahydropterin and triphosphate-forming) | H2O + 7,8-Dihydroneopterin 3'-triphosphate <=> H+ + Acetaldehyde + Triphosphate + 2-amino-4-oxo-3,4,5,6,7,8-hexahydropteridine-6-carboxylate | cytosol | 4.1.2.50 | 1905_gene | -
6-carboxy-5,6,7,8-tetrahydropterin ammonia-lyase | H+ + 2-amino-4-oxo-3,4,5,6,7,8-hexahydropteridine-6-carboxylate => NH3 + 2-amino-4-oxo-4,7-dihydro-3H-pyrrolo[2,3-d]pyrimidine-5-carboxylate | cytosol | 4.3.99.3 | 1225_gene | -
chorismate:L-glutamine aminotransferase | L-Glutamine + Chorismate => L-Glutamate + ADC | cytosol | 2.6.1.85 | - | - Closed in the default model.
4-amino-4-deoxychorismate pyruvate-lyase | ADC => Pyruvate + H+ + ABEE | cytosol | 4.1.3.38 | 1667_gene | -

Genes: 1789_gene, 3572_gene, 721_gene, 720_gene, 1290_gene, 3740_gene, 1893_gene, 3489_gene, 826_gene, 1667_gene, 1225_gene, 1905_gene